AGORA2 Escherichia coli DEC7B: Lipopolysaccharide biosynthesis
Organism: Escherichia coli DEC7B
31 reactions and 28 genes.

reaction | equation | compartment | EC | gene rule | PMID
Glucosyltransferase IV, reversible | phosphate + Sucrose <=> D-Fructose + D-Glucose 1-phosphate | cytosol | 2.4.1.- | WP_000680910.1 | -
3-deoxy-D-manno-octulosonic-acid 8-phosphate synthease, reversible | D-Arabinose 5-phosphate + H2O + Phosphoenolpyruvate <=> 3-Deoxy-D-manno-octulosonate 8-phosphate + phosphate | cytosol | 2.5.1.55 | ECDEC7B_RS17495 | -
3-deoxy-manno-octulosonate-8-phosphatase | H2O + 3-Deoxy-D-manno-octulosonate 8-phosphate => 3-Deoxy-D-manno-2-octulosonate + phosphate | cytosol | 3.1.3.45 | ECDEC7B_RS07960 | -
3-deoxy-manno-octulosonate cytidylyltransferase | CTP + 3-Deoxy-D-manno-2-octulosonate => CMP-3-deoxy-D-manno-octulosonate + Diphosphate | cytosol | 2.7.7.38 | (ECDEC7B_RS18775 or WP_000011603.1) or (ECDEC7B_RS22790 or WP_000922446.1) | -
3-deoxy-D-manno-octulosonic acid transferase | CMP-3-deoxy-D-manno-octulosonate + KDO-lipid IV(A) <=> CMP + H+ + KDO(2)-lipid IV(A) | cytosol | 2.4.99.13 | - | -
Endotoxin Synthesis (lauroyl transferase) | Dodecanoyl-ACP (n-C12:0ACP) + KDO(2)-lipid IV(A) => acyl carrier protein + KDO(2)-lipid IV(A) with laurate | cytosol | 2.3.1.- | ECDEC7B_RS14390 or ECDEC7B_RS11820 or ECDEC7B_RS18170 | -
Endotoxin Synthesis (myristoyl transferase) | KDO(2)-lipid IV(A) with laurate + Myristoyl-ACP (n-C14:0ACP) => acyl carrier protein + KDO(2)-lipid (A) | cytosol | 2.3.1.- | - | -
heptosyltransferase I (LPS core synthesis) | ADP-L-glycero-D-manno-heptose + KDO(2)-lipid (A) => ADP + H+ + heptosyl-kdo2-lipidA | cytosol | 2.4.1.- | ECDEC7B_RS05860 | -
heptosyltransferase II (LPS core synthesis) | ADP-L-glycero-D-manno-heptose + heptosyl-kdo2-lipidA => ADP + H+ + heptosyl-heptosyl-kdo2-lipidA | cytosol | 2.4.1.- | ECDEC7B_RS05865 | -
LPS heptose kinase I (LPS core synthesis) | ATP + heptosyl-heptosyl-kdo2-lipidA => ADP + H+ + phospho-heptosyl-heptosyl-kdo2-lipidA | cytosol | 2.7.1.166 | ECDEC7B_RS05835 | -
heptosyltransferase III (LPS core synthesis) | ADP-L-glycero-D-manno-heptose + phospho-heptosyl-heptosyl-kdo2-lipidA => ADP + H+ + heptosyl-phospho-heptosyl-heptosyl-kdo2-lipidA | cytosol | 2.4.1.- | ECDEC7B_RS05825 | -
LPS heptose kinase II (LPS core synthesis) | ATP + heptosyl-phospho-heptosyl-heptosyl-kdo2-lipidA => ADP + H+ + phospho-heptosyl-phospho-heptosyl-heptosyl-kdo2-lipidA | cytosol | 2.7.1.167 | ECDEC7B_RS0126585 | -
3-deoxy-D-manno-octulosonic acid transferase III (LPS core biosynthesis) | CMP-3-deoxy-D-manno-octulosonate + phospho-heptosyl-phospho-heptosyl-heptosyl-kdo2-lipidA => CMP + H+ + kdo-phospho-heptosyl-phospho-heptosyl-heptosyl-kdo2-lipidA | cytosol | 2.4.99.12 | - | -
rhamnosyltransferase I (LPS core biosynthesis) | dTDP-L-rhamnose + kdo-phospho-heptosyl-phospho-heptosyl-heptosyl-kdo2-lipidA => dTDP + H+ + inner core oligosaccharide lipid A (E coli) | cytosol | 2.4.1.- | - | -
glucosyltransferase I (LPS core synthesis) | inner core oligosaccharide lipid A (E coli) + UDPglucose => glucosyl-inner core oligosaccharide lipid A + H+ + UDP | cytosol | 2.4.1.- | ECDEC7B_RS05830 | -
galactosyltransferase I (LPS core synthesis) | glucosyl-inner core oligosaccharide lipid A + UDPglucose => galactosyl-glucosyl-inner core oligosaccharide lipid A + H+ + UDP | cytosol | 2.4.1.- | - | -
glucosyltransferase II (LPS core synthesis) | galactosyl-glucosyl-inner core oligosaccharide lipid A + UDPglucose => glucosyl-galactosyl-glucosyl-inner core oligosaccharide lipid A + H+ + UDP | cytosol | 2.4.1.- | - | -
glucosyltransferase III (LPS core synthesis) | glucosyl-galactosyl-glucosyl-inner core oligosaccharide lipid A + UDPglucose => glucosyl-glucosyl-galactosyl-glucosyl-inner core oligosaccharide lipid A + H+ + UDP | cytosol | 2.4.1.- | - | -
heptosyltransferase IV (LPS core synthesis) | ADP-L-glycero-D-manno-heptose + glucosyl-glucosyl-galactosyl-glucosyl-inner core oligosaccharide lipid A => ADP + core oligosaccharide lipid A + H+ | cytosol | 2.4.1.56 | ECDEC7B_RS05850 | -
3-deoxy-D-manno-octulosonic acid transferase | CMP-3-deoxy-D-manno-octulosonate + 2,3,23-Tetrakis(beta-hydroxymyristoyl)-D-glucosaminyl-1,6-beta-D-glucosamine 1,4-bisphosphate => CMP + H+ + KDO-lipid IV(A) | cytosol | 2.4.99.12 | - | -
sedoheptulose 7-phosphate isomerase (reversible) | Sedoheptulose 7-phosphate <=> D-Glycero-D-manno-heptose 7-phosphate | cytosol | 5.3.1.- | - | -
D-glycero-D-manno-heptose 7-phosphate kinase | ATP + D-Glycero-D-manno-heptose 7-phosphate => ADP + D-Glycero-D-manno-heptose 1,7-bisphosphate + H+ | cytosol | 2.7.1.167, 2.7.7.70 | - | -
D-glycero-D-manno-heptose 1,7-bisphosphate phosphatase | D-Glycero-D-manno-heptose 1,7-bisphosphate + H2O => D-Glycero-D-manno-heptose 1-phosphate + phosphate | cytosol | 3.1.3.82, 3.1.3.83 | ECDEC7B_RS22660 | -
D-glycero-D-manno-hepose 1-phosphate adenyltransferase | ATP + D-Glycero-D-manno-heptose 1-phosphate + H+ => ADP-D-glycero-D-manno-heptose + Diphosphate | cytosol | 2.7.1.167, 2.7.7.70 | - | -
ADP-D-glycero-D-manno-heptose epimerase | ADP-D-glycero-D-manno-heptose => ADP-L-glycero-D-manno-heptose | cytosol | 5.1.3.20 | ECDEC7B_RS05870 | -
dTDP-4-dehydrorhamnose reductase, reversible | dTDP-4-dehydro-6-deoxy-L-mannose(2-) + H+ + NADPH <=> dTDP-L-rhamnose + NADP+ | cytosol | 1.1.1.133 | - | -
UDP-3-O-acetylglucosamine deacetylase | H2O + UDP-3-O-(3-hydroxytetradecanoyl)-N-acetylglucosamine => Acetate + UDP-3-O-(3-hydroxytetradecanoyl)-D-glucosamine | cytosol | 3.5.1.108 | WP_000595482.1 or ECDEC7B_RS23165 | -
UDP-3-O-(3-hydroxymyristoyl)glucosamine acyltransferase | (R)-3-Hydroxytetradecanoyl-[acyl-carrier protein] + UDP-3-O-(3-hydroxytetradecanoyl)-D-glucosamine => acyl carrier protein + H+ + UDP-2,3-bis(3-hydroxytetradecanoyl)glucosamine | cytosol | 2.3.1.191 | ECDEC7B_RS22770 or ECDEC7B_RS14420 | -
Lipid A disaccaride synthase | 2,3-Bis(3-hydroxytetradecanoyl)-beta-D-glucosaminyl 1-phosphate + UDP-2,3-bis(3-hydroxytetradecanoyl)glucosamine => H+ + Lipid A Disaccharide + UDP | cytosol | 2.4.1.182 | WP_000139654.1 or ECDEC7B_RS22755 | -
Tetraacyldisaccharide 4kinase | ATP + Lipid A Disaccharide => ADP + H+ + 2,3,23-Tetrakis(beta-hydroxymyristoyl)-D-glucosaminyl-1,6-beta-D-glucosamine 1,4-bisphosphate | cytosol | 2.7.1.130 | WP_000570540.1 or ECDEC7B_RS18790 | -
UDP-sugar hydrolase | H2O + UDP-2,3-bis(3-hydroxytetradecanoyl)glucosamine => 2 H+ + 2,3-Bis(3-hydroxytetradecanoyl)-beta-D-glucosaminyl 1-phosphate + UMP | cytosol | 3.6.1.45 | ECDEC7B_RS20870 | -

Genes: ECDEC7B_RS05870, ECDEC7B_RS14390, ECDEC7B_RS11820, ECDEC7B_RS18170, ECDEC7B_RS05830, WP_000680910.1, ECDEC7B_RS22660, ECDEC7B_RS05835, ECDEC7B_RS0126585, ECDEC7B_RS05860, ECDEC7B_RS05865, ECDEC7B_RS05825, ECDEC7B_RS05850, ECDEC7B_RS18775, WP_000011603.1, ECDEC7B_RS22790, WP_000922446.1, ECDEC7B_RS07960, ECDEC7B_RS17495, WP_000139654.1, ECDEC7B_RS22755, WP_000570540.1, ECDEC7B_RS18790, ECDEC7B_RS22770, ECDEC7B_RS14420, WP_000595482.1, ECDEC7B_RS23165, ECDEC7B_RS20870